Model Exported from COBRA Toolbox (hongzhonglu/yeast_GEM_multi_omics_analysis): Tyrosine metabolism
Organism: Saccharomyces cerevisiae S288C
9 reactions and 7 genes.

reaction | equation | compartment | EC | gene rule | PMID
r_0186: aldehyde dehydrogenase (tryptophol, NAD) | H+ + indol-3-ylacetaldehyde + NADH -> NAD + tryptophol | cytoplasm | - | ADH5 or SFA1 or ADH1 | -
r_0187: aldehyde dehydrogenase (tryptophol, NAD) | H+ + indol-3-ylacetaldehyde + NADH -> NAD + tryptophol | cytoplasm | - | ADH4 or ADH3 | -
r_1063: tyrosine transaminase | 3-(4-hydroxyphenyl)pyruvate + L-glutamate <-> 2-oxoglutarate + L-tyrosine | cytoplasm | - | ARO8 | -
r_1065: tyrosine transaminase | 3-(4-hydroxyphenyl)pyruvate + L-glutamate -> 2-oxoglutarate + L-tyrosine | cytoplasm | - | AAT2 | -
r_4368: acid phosphatase / phosphotransferase | H2O + O(4)-phospho-L-tyrosine -> L-tyrosine + phosphate | cytoplasm | - | - | -
r_4485: 4-Hydroxyphenylpyruvate:oxygen oxidoreductase (hydroxylating,decarboxylating) | 3-(4-hydroxyphenyl)pyruvate + oxygen -> carbon dioxide + homogentisate | cytoplasm | - | - | -
r_4486: Homogentisate:oxygen 1,2-oxidoreductase (decyclizing) | oxygen + homogentisate -> H+ + 4-maleylacetoacetate | cytoplasm | - | - | -
r_4487: 4-Maleylacetoacetate cis-trans-isomerase | 4-maleylacetoacetate -> 4-fumarylacetoacetate | cytoplasm | - | - | -
r_4488: 4-fumarylacetoacetate fumarylhydrolase | H2O + 4-fumarylacetoacetate -> fumarate + H+ + acetoacetate | cytoplasm | - | - | -

Genes: ADH5, SFA1, ADH1, ADH4, ADH3, ARO8, AAT2